bin_169 (David-Lee86/min-com-choc): palmitoleate biosynthesis I (from (5Z)-dodec-5-enoate)
Organism: an organism or community that the file does not name
9 reactions and 18 genes.

reaction | equation | compartment | EC | gene rule | PMID
RXN-10654 | a (5Z)-dodec-5-enoyl-[acp] + a malonyl-[acp] + H+ → a (7Z)-3-oxotetradec-7-enoyl-[acp] + a soluble [acyl-carrier protein] + CO2 | cytosol | - | (bin_169_contig67_41933_43153_-) or (bin_169_contig59_12196_13149_+) or (bin_169_contig72_132800_133933_+) or (bin_169_contig53_198802_199848_-) or (bin_169_contig72_135210_136229_+) or (bin_169_contig59_15319_16560_+) | -
RXN-10655 | a (7Z)-3-oxotetradec-7-enoyl-[acp] + NADPH + H+ → a (3R,7Z)-3-hydroxytetradec-7-enoyl-[acp] + NADP+ | cytosol | - | (bin_169_contig22_185450_186199_+) or (bin_169_contig12_35199_35939_-) or (bin_169_contig61_3854_4129_-) or (bin_169_contig59_14109_14843_+) or (bin_169_contig52_99683_100429_-) or (bin_169_contig72_134735_135148_+) or (bin_169_contig65_44269_45087_-) or (bin_169_contig72_134418_134714_+) or (bin_169_contig61_3417_3770_-) | -
RXN-10656 | a (3R,7Z)-3-hydroxytetradec-7-enoyl-[acp] → a (2E,7Z)-tetradeca-2,7-dienoyl-[acp] + H2O | cytosol | - | (bin_169_contig72_76851_77369_-) or (bin_169_contig46_23478_23933_-) | -
RXN-10657 | a (2E,7Z)-tetradeca-2,7-dienoyl-[acp] + NADH + H+ → a (7Z)-tetradec-7-enoyl-[acp] + NAD+ | cytosol | - | bin_169_contig62_41003_41791_+ | -
RXN-10658 | a (7Z)-tetradec-7-enoyl-[acp] + a malonyl-[acp] + H+ → a (9Z)-3-oxohexadec-9-enoyl-[acp] + a soluble [acyl-carrier protein] + CO2 | cytosol | - | (bin_169_contig67_41933_43153_-) or (bin_169_contig59_12196_13149_+) or (bin_169_contig72_132800_133933_+) or (bin_169_contig53_198802_199848_-) or (bin_169_contig72_135210_136229_+) or (bin_169_contig59_15319_16560_+) | -
RXN-10659 | a (9Z)-3-oxohexadec-9-enoyl-[acp] + NADPH + H+ → a (3R,9Z)-3-hydroxyhexadec-9-enoyl-[acp] + NADP+ | cytosol | - | (bin_169_contig22_185450_186199_+) or (bin_169_contig12_35199_35939_-) or (bin_169_contig61_3854_4129_-) or (bin_169_contig59_14109_14843_+) or (bin_169_contig52_99683_100429_-) or (bin_169_contig72_134735_135148_+) or (bin_169_contig65_44269_45087_-) or (bin_169_contig72_134418_134714_+) or (bin_169_contig61_3417_3770_-) | -
RXN-10660 | a (3R,9Z)-3-hydroxyhexadec-9-enoyl-[acp] → a (2E,9Z)-hexadeca-2,9-dienoyl-[acp] + H2O | cytosol | - | (bin_169_contig72_76851_77369_-) or (bin_169_contig46_23478_23933_-) | -
RXN-10661 | a (2E,9Z)-hexadeca-2,9-dienoyl-[acp] + NADH + H+ → a palmitoleoyl-[acp] + NAD+ | cytosol | - | bin_169_contig62_41003_41791_+ | -
RXN-9550 | a palmitoleoyl-[acp] + H2O → palmitoleate + a soluble [acyl-carrier protein] + H+ | cytosol | - | - | -

Genes: bin_169_contig62_41003_41791_+, bin_169_contig72_76851_77369_-, bin_169_contig46_23478_23933_-, bin_169_contig22_185450_186199_+, bin_169_contig12_35199_35939_-, bin_169_contig61_3854_4129_-, bin_169_contig59_14109_14843_+, bin_169_contig52_99683_100429_-, bin_169_contig72_134735_135148_+, bin_169_contig65_44269_45087_-, bin_169_contig72_134418_134714_+, bin_169_contig61_3417_3770_-, bin_169_contig67_41933_43153_-, bin_169_contig59_12196_13149_+, bin_169_contig72_132800_133933_+, bin_169_contig53_198802_199848_-, bin_169_contig72_135210_136229_+, bin_169_contig59_15319_16560_+